Protein assembly in Homo sapiens
Subsystem of EC_HMR_wBiomass (SysBioChalmers/EnzymeConstrained_humanModels), a genome-scale metabolic model of Homo sapiens. It holds 23 reactions.
The model file names no subsystems; reactions are grouped by the subsystem or pathway that their identifiers have in BiGG, VMH, KEGG or MetaCyc, so a group may be only a fragment of its pathway.

- 1827 ATP + 13 glycyl-tRNA(gly) + 2436 H2O + 63 L-alanyl-tRNA(ala) + 27 L-arginyl-tRNA(arg) + 17 L-asparaginyl-tRNA(asn) + 36 L-aspartyl-tRNA(asp) + 35 L-cysteinyl-tRNA(cys) + 20 L-glutaminyl-tRNA(gln) + 62 L-glutamyl-tRNA(glu) + 16 L-histidyl-tRNA(his) + 9 L-isoleucyl-tRNA(ile) + 64 L-leucyl-tRNA(leu) + 60 L-lysyl-tRNA(lys) + 7 L-methionyl-tRNA(met) + 35 L-phenylalanyl-tRNA(phe) + 24 L-prolyl-tRNA(pro) + 28 L-seryl-tRNA(ser) + 29 L-threonyl-tRNA(thr) + 2 L-tryptophanyl-tRNA(trp) + 19 L-tyrosyl-tRNA(tyr) + 43 L-valyl-tRNA(val) → 1827 ADP + albumin + 1827 Pi + 63 tRNA(ala) + 27 tRNA(arg) + 17 tRNA(asn) + 36 tRNA(asp) + 35 tRNA(cys) + 20 tRNA(gln) + 62 tRNA(glu) + 13 tRNA(gly) + 16 tRNA(his) + 9 tRNA(ile) + 64 tRNA(leu) + 60 tRNA(lys) + 7 tRNA(met) + 35 tRNA(phe) + 24 tRNA(pro) + 28 tRNA(ser) + 29 tRNA(thr) + 2 tRNA(trp) + 19 tRNA(tyr) + 43 tRNA(val) in the cytosol. HMR_5151, no gene assigned.
- 1269 ATP + 16 glycyl-tRNA(gly) + 1692 H2O + 34 L-alanyl-tRNA(ala) + 16 L-arginyl-tRNA(arg) + 19 L-asparaginyl-tRNA(asn) + 25 L-aspartyl-tRNA(asp) + 3 L-cysteinyl-tRNA(cys) + 17 L-glutaminyl-tRNA(gln) + 29 L-glutamyl-tRNA(glu) + 9 L-histidyl-tRNA(his) + 20 L-isoleucyl-tRNA(ile) + 59 L-leucyl-tRNA(leu) + 26 L-lysyl-tRNA(lys) + 14 L-methionyl-tRNA(met) + 25 L-phenylalanyl-tRNA(phe) + 16 L-prolyl-tRNA(pro) + 30 L-seryl-tRNA(ser) + 29 L-threonyl-tRNA(thr) + 3 L-tryptophanyl-tRNA(trp) + 9 L-tyrosyl-tRNA(tyr) + 24 L-valyl-tRNA(val) → 1269 ADP + antichymotrypsin + 1269 Pi + 34 tRNA(ala) + 16 tRNA(arg) + 19 tRNA(asn) + 25 tRNA(asp) + 3 tRNA(cys) + 17 tRNA(gln) + 29 tRNA(glu) + 16 tRNA(gly) + 9 tRNA(his) + 20 tRNA(ile) + 59 tRNA(leu) + 26 tRNA(lys) + 14 tRNA(met) + 25 tRNA(phe) + 16 tRNA(pro) + 30 tRNA(ser) + 29 tRNA(thr) + 3 tRNA(trp) + 9 tRNA(tyr) + 24 tRNA(val) in the cytosol. HMR_5152, no gene assigned.
- 1254 ATP + 24 glycyl-tRNA(gly) + 1672 H2O + 26 L-alanyl-tRNA(ala) + 7 L-arginyl-tRNA(arg) + 19 L-asparaginyl-tRNA(asn) + 24 L-aspartyl-tRNA(asp) + 3 L-cysteinyl-tRNA(cys) + 18 L-glutaminyl-tRNA(gln) + 32 L-glutamyl-tRNA(glu) + 13 L-histidyl-tRNA(his) + 20 L-isoleucyl-tRNA(ile) + 51 L-leucyl-tRNA(leu) + 34 L-lysyl-tRNA(lys) + 10 L-methionyl-tRNA(met) + 27 L-phenylalanyl-tRNA(phe) + 19 L-prolyl-tRNA(pro) + 25 L-seryl-tRNA(ser) + 30 L-threonyl-tRNA(thr) + 3 L-tryptophanyl-tRNA(trp) + 6 L-tyrosyl-tRNA(tyr) + 27 L-valyl-tRNA(val) → 1254 ADP + antitrypsin + 1254 Pi + 26 tRNA(ala) + 7 tRNA(arg) + 19 tRNA(asn) + 24 tRNA(asp) + 3 tRNA(cys) + 18 tRNA(gln) + 32 tRNA(glu) + 24 tRNA(gly) + 13 tRNA(his) + 20 tRNA(ile) + 51 tRNA(leu) + 34 tRNA(lys) + 10 tRNA(met) + 27 tRNA(phe) + 19 tRNA(pro) + 25 tRNA(ser) + 30 tRNA(thr) + 3 tRNA(trp) + 6 tRNA(tyr) + 27 tRNA(val) in the cytosol. HMR_5153, no gene assigned.
- 13683 ATP + 207 glycyl-tRNA(gly) + 18244 H2O + 275 L-alanyl-tRNA(ala) + 150 L-arginyl-tRNA(arg) + 247 L-asparaginyl-tRNA(asn) + 233 L-aspartyl-tRNA(asp) + 25 L-cysteinyl-tRNA(cys) + 230 L-glutaminyl-tRNA(gln) + 298 L-glutamyl-tRNA(glu) + 115 L-histidyl-tRNA(his) + 285 L-isoleucyl-tRNA(ile) + 533 L-leucyl-tRNA(leu) + 357 L-lysyl-tRNA(lys) + 79 L-methionyl-tRNA(met) + 224 L-phenylalanyl-tRNA(phe) + 171 L-prolyl-tRNA(pro) + 392 L-seryl-tRNA(ser) + 300 L-threonyl-tRNA(thr) + 37 L-tryptophanyl-tRNA(trp) + 151 L-tyrosyl-tRNA(tyr) + 252 L-valyl-tRNA(val) → 13683 ADP + apoB100 + 13683 Pi + 275 tRNA(ala) + 150 tRNA(arg) + 247 tRNA(asn) + 233 tRNA(asp) + 25 tRNA(cys) + 230 tRNA(gln) + 298 tRNA(glu) + 207 tRNA(gly) + 115 tRNA(his) + 285 tRNA(ile) + 533 tRNA(leu) + 357 tRNA(lys) + 79 tRNA(met) + 224 tRNA(phe) + 171 tRNA(pro) + 392 tRNA(ser) + 300 tRNA(thr) + 37 tRNA(trp) + 151 tRNA(tyr) + 252 tRNA(val) in the cytosol. HMR_5154, no gene assigned.
- 372 ATP + 6 glycyl-tRNA(gly) + 496 H2O + 11 L-alanyl-tRNA(ala) + 9 L-arginyl-tRNA(arg) + L-asparaginyl-tRNA(asn) + 8 L-aspartyl-tRNA(asp) + 2 L-cysteinyl-tRNA(cys) + 7 L-glutaminyl-tRNA(gln) + 5 L-glutamyl-tRNA(glu) + L-histidyl-tRNA(his) + 4 L-isoleucyl-tRNA(ile) + 20 L-leucyl-tRNA(leu) + 4 L-lysyl-tRNA(lys) + 5 L-methionyl-tRNA(met) + 3 L-phenylalanyl-tRNA(phe) + 9 L-prolyl-tRNA(pro) + 8 L-seryl-tRNA(ser) + 6 L-threonyl-tRNA(thr) + 4 L-tyrosyl-tRNA(tyr) + 11 L-valyl-tRNA(val) → 372 ADP + apo-[ACP] + 372 Pi + 11 tRNA(ala) + 9 tRNA(arg) + tRNA(asn) + 8 tRNA(asp) + 2 tRNA(cys) + 7 tRNA(gln) + 5 tRNA(glu) + 6 tRNA(gly) + tRNA(his) + 4 tRNA(ile) + 20 tRNA(leu) + 4 tRNA(lys) + 5 tRNA(met) + 3 tRNA(phe) + 9 tRNA(pro) + 8 tRNA(ser) + 6 tRNA(thr) + 4 tRNA(tyr) + 11 tRNA(val) in the cytosol. HMR_5155, no gene assigned.
- 261 ATP + 3 glycyl-tRNA(gly) + 348 H2O + 3 L-alanyl-tRNA(ala) + L-arginyl-tRNA(arg) + L-asparaginyl-tRNA(asn) + 13 L-aspartyl-tRNA(asp) + L-cysteinyl-tRNA(cys) + 3 L-glutaminyl-tRNA(gln) + 9 L-glutamyl-tRNA(glu) + L-histidyl-tRNA(his) + 8 L-isoleucyl-tRNA(ile) + 10 L-leucyl-tRNA(leu) + 7 L-lysyl-tRNA(lys) + 5 L-methionyl-tRNA(met) + 3 L-phenylalanyl-tRNA(phe) + 5 L-prolyl-tRNA(pro) + 3 L-seryl-tRNA(ser) + L-threonyl-tRNA(thr) + 4 L-tyrosyl-tRNA(tyr) + 6 L-valyl-tRNA(val) → 261 ADP + mitoApo-[ACP] + 261 Pi + 3 tRNA(ala) + tRNA(arg) + tRNA(asn) + 13 tRNA(asp) + tRNA(cys) + 3 tRNA(gln) + 9 tRNA(glu) + 3 tRNA(gly) + tRNA(his) + 8 tRNA(ile) + 10 tRNA(leu) + 7 tRNA(lys) + 5 tRNA(met) + 3 tRNA(phe) + 5 tRNA(pro) + 3 tRNA(ser) + tRNA(thr) + 4 tRNA(tyr) + 6 tRNA(val) in the cytosol. HMR_5156, no gene assigned.
- 249 ATP + 3 glycyl-tRNA(gly) + 332 H2O + 5 L-alanyl-tRNA(ala) + 4 L-arginyl-tRNA(arg) + L-asparaginyl-tRNA(asn) + 4 L-aspartyl-tRNA(asp) + 3 L-glutaminyl-tRNA(gln) + 8 L-glutamyl-tRNA(glu) + 4 L-isoleucyl-tRNA(ile) + 12 L-leucyl-tRNA(leu) + 9 L-lysyl-tRNA(lys) + 2 L-methionyl-tRNA(met) + 4 L-phenylalanyl-tRNA(phe) + 4 L-prolyl-tRNA(pro) + 9 L-seryl-tRNA(ser) + 3 L-threonyl-tRNA(thr) + L-tryptophanyl-tRNA(trp) + 7 L-valyl-tRNA(val) → 249 ADP + apoC1 + 249 Pi + 5 tRNA(ala) + 4 tRNA(arg) + tRNA(asn) + 4 tRNA(asp) + 3 tRNA(gln) + 8 tRNA(glu) + 3 tRNA(gly) + 4 tRNA(ile) + 12 tRNA(leu) + 9 tRNA(lys) + 2 tRNA(met) + 4 tRNA(phe) + 4 tRNA(pro) + 9 tRNA(ser) + 3 tRNA(thr) + tRNA(trp) + 7 tRNA(val) in the cytosol. HMR_5157, no gene assigned.
- 303 ATP + 5 glycyl-tRNA(gly) + 404 H2O + 7 L-alanyl-tRNA(ala) + 2 L-arginyl-tRNA(arg) + L-asparaginyl-tRNA(asn) + 4 L-aspartyl-tRNA(asp) + 8 L-glutaminyl-tRNA(gln) + 8 L-glutamyl-tRNA(glu) + L-isoleucyl-tRNA(ile) + 15 L-leucyl-tRNA(leu) + 6 L-lysyl-tRNA(lys) + 3 L-methionyl-tRNA(met) + 4 L-phenylalanyl-tRNA(phe) + 5 L-prolyl-tRNA(pro) + 9 L-seryl-tRNA(ser) + 10 L-threonyl-tRNA(thr) + L-tryptophanyl-tRNA(trp) + 5 L-tyrosyl-tRNA(tyr) + 7 L-valyl-tRNA(val) → 303 ADP + apoC2 + 303 Pi + 7 tRNA(ala) + 2 tRNA(arg) + tRNA(asn) + 4 tRNA(asp) + 8 tRNA(gln) + 8 tRNA(glu) + 5 tRNA(gly) + tRNA(ile) + 15 tRNA(leu) + 6 tRNA(lys) + 3 tRNA(met) + 4 tRNA(phe) + 5 tRNA(pro) + 9 tRNA(ser) + 10 tRNA(thr) + tRNA(trp) + 5 tRNA(tyr) + 7 tRNA(val) in the cytosol. HMR_5158, no gene assigned.
- 297 ATP + 3 glycyl-tRNA(gly) + 396 H2O + 15 L-alanyl-tRNA(ala) + 4 L-arginyl-tRNA(arg) + 7 L-aspartyl-tRNA(asp) + 6 L-glutaminyl-tRNA(gln) + 5 L-glutamyl-tRNA(glu) + L-histidyl-tRNA(his) + 11 L-leucyl-tRNA(leu) + 6 L-lysyl-tRNA(lys) + 3 L-methionyl-tRNA(met) + 4 L-phenylalanyl-tRNA(phe) + 3 L-prolyl-tRNA(pro) + 12 L-seryl-tRNA(ser) + 5 L-threonyl-tRNA(thr) + 3 L-tryptophanyl-tRNA(trp) + 2 L-tyrosyl-tRNA(tyr) + 9 L-valyl-tRNA(val) → 297 ADP + apoC3 + 297 Pi + 15 tRNA(ala) + 4 tRNA(arg) + 7 tRNA(asp) + 6 tRNA(gln) + 5 tRNA(glu) + 3 tRNA(gly) + tRNA(his) + 11 tRNA(leu) + 6 tRNA(lys) + 3 tRNA(met) + 4 tRNA(phe) + 3 tRNA(pro) + 12 tRNA(ser) + 5 tRNA(thr) + 3 tRNA(trp) + 2 tRNA(tyr) + 9 tRNA(val) in the cytosol. HMR_5159, no gene assigned.
- 8022 ATP + 262 glycyl-tRNA(gly) + 10696 H2O + 134 L-alanyl-tRNA(ala) + 134 L-arginyl-tRNA(arg) + 138 L-asparaginyl-tRNA(asn) + 176 L-aspartyl-tRNA(asp) + 48 L-cysteinyl-tRNA(cys) + 110 L-glutaminyl-tRNA(gln) + 186 L-glutamyl-tRNA(glu) + 62 L-histidyl-tRNA(his) + 104 L-isoleucyl-tRNA(ile) + 166 L-leucyl-tRNA(leu) + 154 L-lysyl-tRNA(lys) + 48 L-methionyl-tRNA(met) + 98 L-phenylalanyl-tRNA(phe) + 114 L-prolyl-tRNA(pro) + 278 L-seryl-tRNA(ser) + 182 L-threonyl-tRNA(thr) + 60 L-tryptophanyl-tRNA(trp) + 98 L-tyrosyl-tRNA(tyr) + 122 L-valyl-tRNA(val) → 8022 ADP + fibrinogen + 8022 Pi + 134 tRNA(ala) + 134 tRNA(arg) + 138 tRNA(asn) + 176 tRNA(asp) + 48 tRNA(cys) + 110 tRNA(gln) + 186 tRNA(glu) + 262 tRNA(gly) + 62 tRNA(his) + 104 tRNA(ile) + 166 tRNA(leu) + 154 tRNA(lys) + 48 tRNA(met) + 98 tRNA(phe) + 114 tRNA(pro) + 278 tRNA(ser) + 182 tRNA(thr) + 60 tRNA(trp) + 98 tRNA(tyr) + 122 tRNA(val) in the cytosol. HMR_5160, no gene assigned.
- 1218 ATP + 31 glycyl-tRNA(gly) + 1624 H2O + 30 L-alanyl-tRNA(ala) + 9 L-arginyl-tRNA(arg) + 21 L-asparaginyl-tRNA(asn) + 25 L-aspartyl-tRNA(asp) + 12 L-cysteinyl-tRNA(cys) + 17 L-glutaminyl-tRNA(gln) + 25 L-glutamyl-tRNA(glu) + 13 L-histidyl-tRNA(his) + 18 L-isoleucyl-tRNA(ile) + 31 L-leucyl-tRNA(leu) + 35 L-lysyl-tRNA(lys) + 5 L-methionyl-tRNA(met) + 8 L-phenylalanyl-tRNA(phe) + 21 L-prolyl-tRNA(pro) + 18 L-seryl-tRNA(ser) + 22 L-threonyl-tRNA(thr) + 8 L-tryptophanyl-tRNA(trp) + 21 L-tyrosyl-tRNA(tyr) + 36 L-valyl-tRNA(val) → 1218 ADP + haptoglobin + 1218 Pi + 30 tRNA(ala) + 9 tRNA(arg) + 21 tRNA(asn) + 25 tRNA(asp) + 12 tRNA(cys) + 17 tRNA(gln) + 25 tRNA(glu) + 31 tRNA(gly) + 13 tRNA(his) + 18 tRNA(ile) + 31 tRNA(leu) + 35 tRNA(lys) + 5 tRNA(met) + 8 tRNA(phe) + 21 tRNA(pro) + 18 tRNA(ser) + 22 tRNA(thr) + 8 tRNA(trp) + 21 tRNA(tyr) + 36 tRNA(val) in the cytosol. HMR_5161, no gene assigned.
- 2430 ATP + 62 glycyl-tRNA(gly) + 3240 H2O + 37 L-alanyl-tRNA(ala) + 42 L-arginyl-tRNA(arg) + 40 L-asparaginyl-tRNA(asn) + 36 L-aspartyl-tRNA(asp) + 48 L-cysteinyl-tRNA(cys) + 31 L-glutaminyl-tRNA(gln) + 56 L-glutamyl-tRNA(glu) + 24 L-histidyl-tRNA(his) + 22 L-isoleucyl-tRNA(ile) + 48 L-leucyl-tRNA(leu) + 49 L-lysyl-tRNA(lys) + 11 L-methionyl-tRNA(met) + 21 L-phenylalanyl-tRNA(phe) + 69 L-prolyl-tRNA(pro) + 56 L-seryl-tRNA(ser) + 61 L-threonyl-tRNA(thr) + 19 L-tryptophanyl-tRNA(trp) + 30 L-tyrosyl-tRNA(tyr) + 48 L-valyl-tRNA(val) → 2430 ADP + 2430 Pi + plasminogen + 37 tRNA(ala) + 42 tRNA(arg) + 40 tRNA(asn) + 36 tRNA(asp) + 48 tRNA(cys) + 31 tRNA(gln) + 56 tRNA(glu) + 62 tRNA(gly) + 24 tRNA(his) + 22 tRNA(ile) + 48 tRNA(leu) + 49 tRNA(lys) + 11 tRNA(met) + 21 tRNA(phe) + 69 tRNA(pro) + 56 tRNA(ser) + 61 tRNA(thr) + 19 tRNA(trp) + 30 tRNA(tyr) + 48 tRNA(val) in the cytosol. HMR_5162, no gene assigned.
- 1866 ATP + 49 glycyl-tRNA(gly) + 2488 H2O + 42 L-alanyl-tRNA(ala) + 44 L-arginyl-tRNA(arg) + 25 L-asparaginyl-tRNA(asn) + 35 L-aspartyl-tRNA(asp) + 26 L-cysteinyl-tRNA(cys) + 26 L-glutaminyl-tRNA(gln) + 51 L-glutamyl-tRNA(glu) + 13 L-histidyl-tRNA(his) + 22 L-isoleucyl-tRNA(ile) + 51 L-leucyl-tRNA(leu) + 29 L-lysyl-tRNA(lys) + 9 L-methionyl-tRNA(met) + 21 L-phenylalanyl-tRNA(phe) + 33 L-prolyl-tRNA(pro) + 38 L-seryl-tRNA(ser) + 36 L-threonyl-tRNA(thr) + 14 L-tryptophanyl-tRNA(trp) + 21 L-tyrosyl-tRNA(tyr) + 37 L-valyl-tRNA(val) → 1866 ADP + 1866 Pi + prothrombin + 42 tRNA(ala) + 44 tRNA(arg) + 25 tRNA(asn) + 35 tRNA(asp) + 26 tRNA(cys) + 26 tRNA(gln) + 51 tRNA(glu) + 49 tRNA(gly) + 13 tRNA(his) + 22 tRNA(ile) + 51 tRNA(leu) + 29 tRNA(lys) + 9 tRNA(met) + 21 tRNA(phe) + 33 tRNA(pro) + 38 tRNA(ser) + 36 tRNA(thr) + 14 tRNA(trp) + 21 tRNA(tyr) + 37 tRNA(val) in the cytosol. HMR_5163, no gene assigned.
- 2094 ATP + 52 glycyl-tRNA(gly) + 2792 H2O + 61 L-alanyl-tRNA(ala) + 27 L-arginyl-tRNA(arg) + 34 L-asparaginyl-tRNA(asn) + 45 L-aspartyl-tRNA(asp) + 40 L-cysteinyl-tRNA(cys) + 17 L-glutaminyl-tRNA(gln) + 42 L-glutamyl-tRNA(glu) + 19 L-histidyl-tRNA(his) + 15 L-isoleucyl-tRNA(ile) + 65 L-leucyl-tRNA(leu) + 58 L-lysyl-tRNA(lys) + 10 L-methionyl-tRNA(met) + 28 L-phenylalanyl-tRNA(phe) + 32 L-prolyl-tRNA(pro) + 41 L-seryl-tRNA(ser) + 30 L-threonyl-tRNA(thr) + 8 L-tryptophanyl-tRNA(trp) + 26 L-tyrosyl-tRNA(tyr) + 48 L-valyl-tRNA(val) → m00186c + 2094 ADP + 2094 Pi + 61 tRNA(ala) + 27 tRNA(arg) + 34 tRNA(asn) + 45 tRNA(asp) + 40 tRNA(cys) + 17 tRNA(gln) + 42 tRNA(glu) + 52 tRNA(gly) + 19 tRNA(his) + 15 tRNA(ile) + 65 tRNA(leu) + 58 tRNA(lys) + 10 tRNA(met) + 28 tRNA(phe) + 32 tRNA(pro) + 41 tRNA(ser) + 30 tRNA(thr) + 8 tRNA(trp) + 26 tRNA(tyr) + 48 tRNA(val) in the cytosol. HMR_5164, no gene assigned.
- 951 ATP + 18 glycyl-tRNA(gly) + 1268 H2O + 39 L-alanyl-tRNA(ala) + 34 L-arginyl-tRNA(arg) + L-asparaginyl-tRNA(asn) + 11 L-aspartyl-tRNA(asp) + 2 L-cysteinyl-tRNA(cys) + 32 L-glutaminyl-tRNA(gln) + 40 L-glutamyl-tRNA(glu) + 2 L-histidyl-tRNA(his) + 2 L-isoleucyl-tRNA(ile) + 41 L-leucyl-tRNA(leu) + 13 L-lysyl-tRNA(lys) + 8 L-methionyl-tRNA(met) + 4 L-phenylalanyl-tRNA(phe) + 8 L-prolyl-tRNA(pro) + 14 L-seryl-tRNA(ser) + 12 L-threonyl-tRNA(thr) + 8 L-tryptophanyl-tRNA(trp) + 4 L-tyrosyl-tRNA(tyr) + 24 L-valyl-tRNA(val) → 951 ADP + apoE + 951 Pi + 39 tRNA(ala) + 34 tRNA(arg) + tRNA(asn) + 11 tRNA(asp) + 2 tRNA(cys) + 32 tRNA(gln) + 40 tRNA(glu) + 18 tRNA(gly) + 2 tRNA(his) + 2 tRNA(ile) + 41 tRNA(leu) + 13 tRNA(lys) + 8 tRNA(met) + 4 tRNA(phe) + 8 tRNA(pro) + 14 tRNA(ser) + 12 tRNA(thr) + 8 tRNA(trp) + 4 tRNA(tyr) + 24 tRNA(val) in the cytosol. HMR_5165, no gene assigned.
- 315 ATP + 5 glycyl-tRNA(gly) + 420 H2O + 8 L-alanyl-tRNA(ala) + 3 L-asparaginyl-tRNA(asn) + 7 L-aspartyl-tRNA(asp) + 5 L-cysteinyl-tRNA(cys) + 5 L-glutaminyl-tRNA(gln) + 10 L-glutamyl-tRNA(glu) + L-histidyl-tRNA(his) + 4 L-isoleucyl-tRNA(ile) + 6 L-leucyl-tRNA(leu) + 12 L-lysyl-tRNA(lys) + 3 L-methionyl-tRNA(met) + 9 L-phenylalanyl-tRNA(phe) + 3 L-prolyl-tRNA(pro) + 7 L-seryl-tRNA(ser) + 4 L-threonyl-tRNA(thr) + L-tryptophanyl-tRNA(trp) + L-tyrosyl-tRNA(tyr) + 11 L-valyl-tRNA(val) → 315 ADP + 315 Pi + thioredoxin + 8 tRNA(ala) + 3 tRNA(asn) + 7 tRNA(asp) + 5 tRNA(cys) + 5 tRNA(gln) + 10 tRNA(glu) + 5 tRNA(gly) + tRNA(his) + 4 tRNA(ile) + 6 tRNA(leu) + 12 tRNA(lys) + 3 tRNA(met) + 9 tRNA(phe) + 3 tRNA(pro) + 7 tRNA(ser) + 4 tRNA(thr) + tRNA(trp) + tRNA(tyr) + 11 tRNA(val) in the cytosol. HMR_5167, no gene assigned.
- 498 ATP + 10 glycyl-tRNA(gly) + 664 H2O + 11 L-alanyl-tRNA(ala) + 9 L-arginyl-tRNA(arg) + 4 L-asparaginyl-tRNA(asn) + 12 L-aspartyl-tRNA(asp) + 3 L-cysteinyl-tRNA(cys) + 10 L-glutaminyl-tRNA(gln) + 6 L-glutamyl-tRNA(glu) + 3 L-histidyl-tRNA(his) + 9 L-isoleucyl-tRNA(ile) + 15 L-leucyl-tRNA(leu) + 11 L-lysyl-tRNA(lys) + 4 L-methionyl-tRNA(met) + 6 L-phenylalanyl-tRNA(phe) + 12 L-prolyl-tRNA(pro) + 8 L-seryl-tRNA(ser) + 12 L-threonyl-tRNA(thr) + 2 L-tryptophanyl-tRNA(trp) + 2 L-tyrosyl-tRNA(tyr) + 17 L-valyl-tRNA(val) → 498 ADP + mitothioredoxin + 498 Pi + 11 tRNA(ala) + 9 tRNA(arg) + 4 tRNA(asn) + 12 tRNA(asp) + 3 tRNA(cys) + 10 tRNA(gln) + 6 tRNA(glu) + 10 tRNA(gly) + 3 tRNA(his) + 9 tRNA(ile) + 15 tRNA(leu) + 11 tRNA(lys) + 4 tRNA(met) + 6 tRNA(phe) + 12 tRNA(pro) + 8 tRNA(ser) + 12 tRNA(thr) + 2 tRNA(trp) + 2 tRNA(tyr) + 17 tRNA(val) in the cytosol. HMR_5168, no gene assigned.
- 855 ATP + 21 glycyl-tRNA(gly) + 1140 H2O + 21 L-alanyl-tRNA(ala) + 20 L-arginyl-tRNA(arg) + 11 L-asparaginyl-tRNA(asn) + 10 L-aspartyl-tRNA(asp) + 5 L-cysteinyl-tRNA(cys) + 17 L-glutaminyl-tRNA(gln) + 22 L-glutamyl-tRNA(glu) + 6 L-histidyl-tRNA(his) + 10 L-isoleucyl-tRNA(ile) + 31 L-leucyl-tRNA(leu) + 19 L-lysyl-tRNA(lys) + 12 L-methionyl-tRNA(met) + 6 L-phenylalanyl-tRNA(phe) + 12 L-prolyl-tRNA(pro) + 20 L-seryl-tRNA(ser) + 12 L-threonyl-tRNA(thr) + 5 L-tryptophanyl-tRNA(trp) + 4 L-tyrosyl-tRNA(tyr) + 21 L-valyl-tRNA(val) → 855 ADP + 855 Pi + STAR + 21 tRNA(ala) + 20 tRNA(arg) + 11 tRNA(asn) + 10 tRNA(asp) + 5 tRNA(cys) + 17 tRNA(gln) + 22 tRNA(glu) + 21 tRNA(gly) + 6 tRNA(his) + 10 tRNA(ile) + 31 tRNA(leu) + 19 tRNA(lys) + 12 tRNA(met) + 6 tRNA(phe) + 12 tRNA(pro) + 20 tRNA(ser) + 12 tRNA(thr) + 5 tRNA(trp) + 4 tRNA(tyr) + 21 tRNA(val) in the cytosol. HMR_5169, no gene assigned.
- 579 ATP + 13 glycyl-tRNA(gly) + 772 H2O + 10 L-alanyl-tRNA(ala) + 4 L-arginyl-tRNA(arg) + 3 L-asparaginyl-tRNA(asn) + 9 L-aspartyl-tRNA(asp) + 8 L-cysteinyl-tRNA(cys) + 4 L-glutaminyl-tRNA(gln) + 11 L-glutamyl-tRNA(glu) + 3 L-histidyl-tRNA(his) + 12 L-isoleucyl-tRNA(ile) + 28 L-leucyl-tRNA(leu) + 11 L-lysyl-tRNA(lys) + 4 L-methionyl-tRNA(met) + 5 L-phenylalanyl-tRNA(phe) + 19 L-prolyl-tRNA(pro) + 20 L-seryl-tRNA(ser) + 10 L-threonyl-tRNA(thr) + 3 L-tryptophanyl-tRNA(trp) + 4 L-tyrosyl-tRNA(tyr) + 12 L-valyl-tRNA(val) → 579 ADP + GM2A + 579 Pi + 10 tRNA(ala) + 4 tRNA(arg) + 3 tRNA(asn) + 9 tRNA(asp) + 8 tRNA(cys) + 4 tRNA(gln) + 11 tRNA(glu) + 13 tRNA(gly) + 3 tRNA(his) + 12 tRNA(ile) + 28 tRNA(leu) + 11 tRNA(lys) + 4 tRNA(met) + 5 tRNA(phe) + 19 tRNA(pro) + 20 tRNA(ser) + 10 tRNA(thr) + 3 tRNA(trp) + 4 tRNA(tyr) + 12 tRNA(val) in the cytosol. HMR_5170, no gene assigned.
- 975 ATP + 28 glycyl-tRNA(gly) + 1300 H2O + 38 L-alanyl-tRNA(ala) + 23 L-arginyl-tRNA(arg) + 5 L-asparaginyl-tRNA(asn) + 14 L-aspartyl-tRNA(asp) + 6 L-cysteinyl-tRNA(cys) + 7 L-glutaminyl-tRNA(gln) + 15 L-glutamyl-tRNA(glu) + 10 L-histidyl-tRNA(his) + 6 L-isoleucyl-tRNA(ile) + 37 L-leucyl-tRNA(leu) + 14 L-lysyl-tRNA(lys) + 14 L-methionyl-tRNA(met) + 10 L-phenylalanyl-tRNA(phe) + 26 L-prolyl-tRNA(pro) + 25 L-seryl-tRNA(ser) + 10 L-threonyl-tRNA(thr) + 3 L-tryptophanyl-tRNA(trp) + 14 L-tyrosyl-tRNA(tyr) + 20 L-valyl-tRNA(val) → 975 ADP + apocytochrome-C + 975 Pi + 38 tRNA(ala) + 23 tRNA(arg) + 5 tRNA(asn) + 14 tRNA(asp) + 6 tRNA(cys) + 7 tRNA(gln) + 15 tRNA(glu) + 28 tRNA(gly) + 10 tRNA(his) + 6 tRNA(ile) + 37 tRNA(leu) + 14 tRNA(lys) + 14 tRNA(met) + 10 tRNA(phe) + 26 tRNA(pro) + 25 tRNA(ser) + 10 tRNA(thr) + 3 tRNA(trp) + 14 tRNA(tyr) + 20 tRNA(val) in the cytosol. HMR_5171, no gene assigned.
- 1050 ATP + 18 glycyl-tRNA(gly) + 1400 H2O + 22 L-alanyl-tRNA(ala) + 12 L-arginyl-tRNA(arg) + 12 L-asparaginyl-tRNA(asn) + 26 L-aspartyl-tRNA(asp) + 6 L-cysteinyl-tRNA(cys) + 14 L-glutaminyl-tRNA(gln) + 15 L-glutamyl-tRNA(glu) + 9 L-histidyl-tRNA(his) + 12 L-isoleucyl-tRNA(ile) + 39 L-leucyl-tRNA(leu) + 18 L-lysyl-tRNA(lys) + 8 L-methionyl-tRNA(met) + 20 L-phenylalanyl-tRNA(phe) + 15 L-prolyl-tRNA(pro) + 31 L-seryl-tRNA(ser) + 25 L-threonyl-tRNA(thr) + 7 L-tryptophanyl-tRNA(trp) + 13 L-tyrosyl-tRNA(tyr) + 28 L-valyl-tRNA(val) → 1050 ADP + glycogenin + 1050 Pi + 22 tRNA(ala) + 12 tRNA(arg) + 12 tRNA(asn) + 26 tRNA(asp) + 6 tRNA(cys) + 14 tRNA(gln) + 15 tRNA(glu) + 18 tRNA(gly) + 9 tRNA(his) + 12 tRNA(ile) + 39 tRNA(leu) + 18 tRNA(lys) + 8 tRNA(met) + 20 tRNA(phe) + 15 tRNA(pro) + 31 tRNA(ser) + 25 tRNA(thr) + 7 tRNA(trp) + 13 tRNA(tyr) + 28 tRNA(val) in the cytosol. HMR_5172, no gene assigned.
- 1404 ATP + 28 glycyl-tRNA(gly) + 1872 H2O + 31 L-alanyl-tRNA(ala) + 19 L-arginyl-tRNA(arg) + 19 L-asparaginyl-tRNA(asn) + 27 L-aspartyl-tRNA(asp) + 19 L-cysteinyl-tRNA(cys) + 16 L-glutaminyl-tRNA(gln) + 34 L-glutamyl-tRNA(glu) + 13 L-histidyl-tRNA(his) + 29 L-isoleucyl-tRNA(ile) + 47 L-leucyl-tRNA(leu) + 33 L-lysyl-tRNA(lys) + 15 L-methionyl-tRNA(met) + 22 L-phenylalanyl-tRNA(phe) + 20 L-prolyl-tRNA(pro) + 37 L-seryl-tRNA(ser) + 18 L-threonyl-tRNA(thr) + 14 L-tyrosyl-tRNA(tyr) + 27 L-valyl-tRNA(val) → 1404 ADP + 1404 Pi + PPARA + 31 tRNA(ala) + 19 tRNA(arg) + 19 tRNA(asn) + 27 tRNA(asp) + 19 tRNA(cys) + 16 tRNA(gln) + 34 tRNA(glu) + 28 tRNA(gly) + 13 tRNA(his) + 29 tRNA(ile) + 47 tRNA(leu) + 33 tRNA(lys) + 15 tRNA(met) + 22 tRNA(phe) + 20 tRNA(pro) + 37 tRNA(ser) + 18 tRNA(thr) + 14 tRNA(tyr) + 27 tRNA(val) in the cytosol. HMR_5173, no gene assigned.
- 1425 ATP + 32 glycyl-tRNA(gly) + 1900 H2O + 34 L-alanyl-tRNA(ala) + 22 L-arginyl-tRNA(arg) + 20 L-asparaginyl-tRNA(asn) + 22 L-aspartyl-tRNA(asp) + 10 L-cysteinyl-tRNA(cys) + 13 L-glutaminyl-tRNA(gln) + 31 L-glutamyl-tRNA(glu) + 16 L-histidyl-tRNA(his) + 25 L-isoleucyl-tRNA(ile) + 38 L-leucyl-tRNA(leu) + 35 L-lysyl-tRNA(lys) + 7 L-methionyl-tRNA(met) + 21 L-phenylalanyl-tRNA(phe) + 20 L-prolyl-tRNA(pro) + 43 L-seryl-tRNA(ser) + 25 L-threonyl-tRNA(thr) + 9 L-tryptophanyl-tRNA(trp) + 17 L-tyrosyl-tRNA(tyr) + 35 L-valyl-tRNA(val) → 1425 ADP + LPL + 1425 Pi + 34 tRNA(ala) + 22 tRNA(arg) + 20 tRNA(asn) + 22 tRNA(asp) + 10 tRNA(cys) + 13 tRNA(gln) + 31 tRNA(glu) + 32 tRNA(gly) + 16 tRNA(his) + 25 tRNA(ile) + 38 tRNA(leu) + 35 tRNA(lys) + 7 tRNA(met) + 21 tRNA(phe) + 20 tRNA(pro) + 43 tRNA(ser) + 25 tRNA(thr) + 17 tRNA(tyr) + 35 tRNA(val) + 9 tryptophan in the cytosol. HMR_5174, no gene assigned.